Valine, leucine and isoleucine biosynthesis in Bifidobacterium longum subsp. infantis (strain 157F)
Subsystem of Path2Models BMID000000141719, a genome-scale metabolic model of Bifidobacterium longum subsp. infantis (strain 157F). It holds 24 reactions and 12 genes.
The model assigns no subsystems; reactions are grouped by the KEGG pathway of their KEGG reaction, so a group may be only a fragment of its pathway. Arrows are two-way because the pipeline did not curate directions.

1. R03898, EC 4.2.1.35
   H2O + citraconate(2-) <-> D-erythro-3-methylmalate(2-)  (intracellular)
   Genes: BLIF_1845 or BLIF_1846
   KEGG R03898

2. (2R,3S)-3-methylmalate:NAD+ oxidoreductase, EC 1.1.1.85, 1.1.1.n5
   NADH(2-) + CO(2) + 2-oxobutanoate <-> D-erythro-3-methylmalate(2-) + NAD(+)  (intracellular)
   Genes: BLIF_0408
   KEGG R00994

3. 3-Isopropylmalate:NAD+ oxidoreductase, EC 1.1.1.85
   H(+) + NADH(2-) + (2S)-2-isopropyl-3-oxosuccinate(2-) <-> NAD(+) + (2R,3S)-3-isopropylmalate(2-)  (intracellular)
   Genes: BLIF_0408
   KEGG R04426

4. 3-Isopropylmalate hydro-lyase, EC 4.2.1.33
   (2R,3S)-3-isopropylmalate(2-) <-> 2-isopropylmaleate(2-) + H2O  (intracellular)
   Genes: BLIF_1845 or BLIF_1846
   KEGG R04001

5. 2-Isopropylmalate hydro-lyase, EC 4.2.1.33
   (2S)-2-isopropylmalate(2-) <-> 2-isopropylmaleate(2-) + H2O  (intracellular)
   Genes: BLIF_1845 or BLIF_1846
   KEGG R03968

6. L-leucine:NAD+ oxidoreductase (deaminating), EC 1.4.1.9
   H(+) + NADH(2-) + NH4(+) + 4-methyl-2-oxopentanoate <-> L-leucine zwitterion + H2O + NAD(+)  (intracellular)
   Genes: BLIF_0803
   KEGG R01088

7. L-Leucine:2-oxoglutarate aminotransferase, EC 2.6.1.42, 2.6.1.6, 2.6.1.67
   4-methyl-2-oxopentanoate + L-glutamate <-> L-leucine zwitterion + 2-oxoglutarate  (intracellular)
   Genes: BLIF_0803
   KEGG R01090

8. L-Valine:2-oxoglutarate aminotransferase, EC 2.6.1.42, 2.6.1.6
   3-methyl-2-oxobutanoate + L-glutamate <-> L-valine zwitterion + 2-oxoglutarate  (intracellular)
   Genes: BLIF_0803 or BLIF_1090
   KEGG R01214

9. L-Isoleucine:2-oxoglutarate aminotransferase, EC 2.6.1.42, 2.6.1.67
   2-oxoglutarate + L-isoleucine zwitterion <-> (S)-3-methyl-2-oxovalerate + L-glutamate  (intracellular)
   Genes: BLIF_0803
   KEGG R02199

10. (R)-2,3-Dihydroxy-3-methylpentanoate hydro-lyase, EC 4.2.1.9
   H2O + (S)-3-methyl-2-oxovalerate <-> (2R,3R)-2,3-dihydroxy-3-methylpentanoate  (intracellular)
   Genes: BLIF_1520
   KEGG R05070

11. (R)-2,3-Dihydroxy-3-methylpentanoate:NADP+ oxidoreductase (isomerizing), EC 1.1.1.86
   H(+) + (R)-3-hydroxy-3-methyl-2-oxopentanoate + NADPH <-> (2R,3R)-2,3-dihydroxy-3-methylpentanoate + NADP(+)  (intracellular)
   Genes: BLIF_0100 or BLIF_0101
   KEGG R05068

12. (R)-2,3-Dihydroxy-3-methylbutanoate:NADP+ oxidoreductase (isomerizing), EC 1.1.1.86
   H(+) + 3-hydroxy-3-methyl-2-oxobutanoate + NADPH <-> NADP(+) + 2,3-dihydroxy-3-methylbutanoate  (intracellular)
   Genes: BLIF_0100 or BLIF_0101
   KEGG R04440

13. 2,3-Dihydroxy-3-methylbutanoate hydro-lyase, EC 4.2.1.9
   2,3-dihydroxy-3-methylbutanoate <-> H2O + 3-methyl-2-oxobutanoate  (intracellular)
   Genes: BLIF_1520
   KEGG R01209, R04441

14. acetyl-CoA:3-methyl-2-oxobutanoate C-acetyltransferase (thioester-hydrolysing, carboxymethyl-forming), EC 2.3.3.13, 4.1.3.12
   H2O + acetyl-CoA(4-) + 3-methyl-2-oxobutanoate <-> H(+) + CoA + (2S)-2-isopropylmalate(2-)  (intracellular)
   Genes: BLIF_0138
   KEGG R01213

15. L-Valine:pyruvate aminotransferase, EC 2.6.1.66
   3-methyl-2-oxobutanoate + L-alanine zwitterion <-> L-valine zwitterion + pyruvate  (intracellular)
   Genes: BLIF_1090 or BLIF_0803
   KEGG R01215

16. pyruvate:2-oxobutanoate acetaldehydetransferase (decarboxylating), EC 2.2.1.6, 4.1.3.18
   H(+) + 2-oxobutanoate + pyruvate <-> (S)-2-hydroxy-2-ethyl-3-oxobutanoate + CO(2)  (intracellular)
   Genes: BLIF_0307 or BLIF_0308
   KEGG R08648

17. (S)-2-Aceto-2-hydroxybutanoate:NADP+ oxidoreductase (isomerizing), EC 1.1.1.86, 5.4.99.3
   (S)-2-hydroxy-2-ethyl-3-oxobutanoate <-> (R)-3-hydroxy-3-methyl-2-oxopentanoate  (intracellular)
   Genes: BLIF_0100 or BLIF_0101
   KEGG R05069

18. pyruvate:pyruvate acetaldehydetransferase (decarboxylating), EC 2.2.1.6, 4.1.3.18
   H(+) + 2 pyruvate <-> CO(2) + 2-acetyllactate  (intracellular)
   Genes: BLIF_0307 or BLIF_0308
   KEGG R00006, R00226

19. 2-Acetolactate methylmutase, EC 1.1.1.86, 5.4.99.3
   3-hydroxy-3-methyl-2-oxobutanoate <-> 2-acetyllactate  (intracellular)
   Genes: BLIF_0100 or BLIF_0101
   KEGG R03052, R05071

20. R01652, EC 1.1.1.85
   H(+) + (2S)-2-isopropyl-3-oxosuccinate(2-) <-> CO(2) + 4-methyl-2-oxopentanoate  (intracellular)
   Genes: BLIF_0408
   KEGG R01652

21. L-Valine:NAD+ oxidoreductase(deaminating), EC 1.4.1.23, 1.4.1.9
   H(+) + NADH(2-) + NH4(+) + 3-methyl-2-oxobutanoate <-> L-valine zwitterion + H2O + NAD(+)  (intracellular)
   Genes: BLIF_0803 or BLIF_1090
   KEGG R01434

22. L-Isoleucine:NAD+ oxidoreductase(deaminating), EC 1.4.1.9
   H2O + L-isoleucine zwitterion + NAD(+) <-> H(+) + NADH(2-) + NH4(+) + (S)-3-methyl-2-oxovalerate  (intracellular)
   Genes: BLIF_0803
   KEGG R02196

23. L-threonine ammonia-lyase (2-oxobutanoate-forming), EC 4.3.1.19
   NH4(+) + 2-oxobutanoate <-> L-threonine zwitterion  (intracellular)
   Genes: BLIF_1935
   KEGG R00996

24. (R)-2-Methylmalate hydro-lyase, EC 4.2.1.35
   H2O + citraconate(2-) <-> D-citramalate(2-)  (intracellular)
   Genes: BLIF_1845 or BLIF_1846
   KEGG R03896

Genes: BLIF_1935, BLIF_0803, BLIF_1090, BLIF_1845, BLIF_1846, BLIF_0408, BLIF_0100, BLIF_0101, BLIF_0138, BLIF_1520, BLIF_0307, BLIF_0308